2702.479 (emmamglass/bacterialvaginosis_interactions): Peptidoglycan biosynthesis
Organism: Gardnerella vaginalis
8 reactions and 6 genes.
The model file names no subsystems; reactions are grouped by the subsystem or pathway that their identifiers have in BiGG, VMH, KEGG or MetaCyc, so a group may be only a fragment of its pathway.
Gene identifiers with a prefix, such as gvh:HMPREF9231_1087, appear to be sequence matches in KEGG and can belong to other species.

1. Udp-N-Acetylmuramoyl-L-Alanyl-D-Glutamyl-L-Lysine:Alanyl-D-Alanine Ligase (Adp-Forming) (rxn03140_c), EC 6.3.2.10
   UDP-N-acetylmuramoyl-L-alanyl-D-glutamyl-L-lysine + ATP + Ala-Ala <=> UDP-N-acetylmuramoyl-L-alanyl-D-glutamyl-L-lysyl-D-alanyl-D-alanine + ADP + Phosphate + H+  (cytosol)
   Genes: gvh:HMPREF9231_1087 or slac:SKTS_14590

2. Undecaprenyl-diphosphate phosphohydrolase (rxn03901_c), EC 3.6.1.27
   Bactoprenyl diphosphate + H2O => Undecaprenylphosphate + Phosphate + 2 H+  (cytosol)
   Genes: lje:BUE77_02575

3. Udpmurac(Oyl-L-Ala-D-Gamma-Glu-L-Lys-D-Ala-D-Ala):Undecaprenyl-Phosphate Phospho-N-Acetylmuramoyl-Pentapeptide-Transferase (rxn03903_c), EC 2.7.8.13
   UDPMurAc(oyl-L-Ala-D-gamma-Glu-L-Lys-D-Ala-D-Ala) + Undecaprenylphosphate <=> MurAc(oyl-L-Ala-D-gamma-Glu-L-Lys-D-Ala-D-Ala)-diphospho- undecaprenol + UMP  (cytosol)
   Genes: gvh:HMPREF9231_1086

4. Udp-N-Acetylmuramoyl-L-Alanyl-Gamma-D-Glutamyl-Meso-2,6-Diaminopimeloyl-D-Alanyl-D-Alanine:Undecaprenyl-Phosphate Phospho-N-Acetylmuramoyl-Pentapeptide-Transferase (rxn03904_c), EC 2.7.8.13
   Undecaprenylphosphate + UDP-N-acetylmuramoyl-L-alanyl-D-glutamyl-6-carboxy-L-lysyl-D-alanyl- D-alanine <=> UMP + Undecaprenyl-diphospho-N-acetylmuramoyl-L-alanyl-D-glutamyl-meso-2-6-diaminopimeloyl-D-alanyl-D-alanine  (cytosol)
   Genes: gvh:HMPREF9231_1086

5. Udp-N-Acetyl-D-Glucosamine:Undecaprenyl-Diphospho-N-Acetylmuramoyl-L-Alanyl-Gamma-D-Glutamyl-Meso-2,6-Diaminopimeloyl-D-Alanyl-D-Alanine 4-Beta-N-Acetylglucosaminlytransferase (rxn03408_c), EC 2.4.1.227
   Undecaprenyl-diphospho-N-acetylmuramoyl-L-alanyl-D-glutamyl-meso-2-6-diaminopimeloyl-D-alanyl-D-alanine + UDP-N-acetylglucosamine <=> Undecaprenyl-diphospho-N-acetylmuramoyl--N-acetylglucosamine-L-ala-D-glu-meso-2-6-diaminopimeloyl-D-ala-D-ala + UDP  (cytosol)
   Genes: lxy:O159_16300 or gvh:HMPREF9231_1083

6. Udp-N-Acetyl-D-Glucosamine:N-Acetyl-Alpha-D-Muramyl(Oyl-L-Ala-Gamma-D-Glu-L-Lys-D-Ala-D-Ala)-Diphosphoundecaprenol 4-Beta-N-Acetylglucosaminlytransferase (rxn03933_c), EC 2.4.1.227
   MurAc(oyl-L-Ala-D-gamma-Glu-L-Lys-D-Ala-D-Ala)-diphospho- undecaprenol + UDP-N-acetylglucosamine <=> Undecaprenyl-diphospho-N-acetylmuramoyl-(N-acetylglucosamine)-L-alanyl-gamma-D-glutamyl-L-lysyl-D-alanyl-D-alanine + UDP  (cytosol)
   Genes: lxy:O159_16300 or gvh:HMPREF9231_1083

7. UDP-N-acetylmuramoyl-L-alanyl-D-glutamate:L-lysine ligase (rxn02010_c), EC 6.3.2.7
   ATP + L-Lysine + UDP-N-acetylmuramoyl-L-alanyl-D-glutamate => UDP-N-acetylmuramoyl-L-alanyl-gamma-D-glutamyl-L-lysine + ADP + Phosphate + H+  (cytosol)

8. UDP-N-acetylmuramoyl-L-alanyl-D-glutamyl-L-lysine:alanyl-D-alanine (rxn03141_c), EC 6.3.2.10
   ATP + Ala-Ala + UDP-N-acetylmuramoyl-L-alanyl-gamma-D-glutamyl-L-lysine => UDPMurAc(oyl-L-Ala-D-gamma-Glu-L-Lys-D-Ala-D-Ala) + ADP + Phosphate + H+  (cytosol)